One subsystem of AGORA2 Bifidobacterium adolescentis ATCC 15703, a genome-scale metabolic model of Bifidobacterium adolescentis ATCC 15703, version 2.01: 7 reactions and 8 genes.

reaction | equation | compartment | EC | gene rule | PMID
Erythronate 4-phosphate (4per) dehydrogenase | 4-Phospho-D-erythronate + NAD+ ⇌ H+ + NADH + 2-Oxo-3-hydroxy-4-phosphobutanoate | cytosol | 1.1.1.290 | 367928.6.1051_4.peg or 367928.6.1192_4.peg | -
O-Phospho-4-hydroxy-L-threonine:2-oxoglutarate aminotransferase | L-glutamate + 2-Oxo-3-hydroxy-4-phosphobutanoate ⇌ 2-Oxoglutarate + O-Phospho-4-hydroxy-L-threonine | cytosol | 2.6.1.52 | 367928.6.410.peg | -
4-Hydroxy-L-threonine synthase | H2O + O-Phospho-4-hydroxy-L-threonine → 4-Hydroxy-L-threonine + phosphate | cytosol | 4.2.3.1 | 367928.17.peg.977 | -
Pyridoxine biosynthesis glutamine amidotransferase | Glyceraldehyde 3-phosphate + L-glutamine + D-ribulose 5-phosphate(2-) → L-glutamate + 3 H2O + H+ + phosphate + Pyridoxal 5-phosphate | cytosol | 2.4.2.- | 367928.17.peg.1512 or 367928.17.peg.1511 | -
Pyridoxamine Kinase | ATP + Pyridoxamine → ADP + H+ + Pyridoxamine 5-phosphate | cytosol | 2.7.1.35 | 367928.17.peg.641 | -
Pyridoxal Kinase | ATP + Pyridoxal → ADP + H+ + Pyridoxal 5-phosphate | cytosol | 2.7.1.35 | 367928.6.648_11.peg | -
Pyridoxine Kinase | ATP + Pyridoxine → ADP + H+ + Pyridoxine 5-phosphate | cytosol | 2.7.1.35 | 367928.17.peg.641 | -

Genes: 367928.17.peg.977, 367928.6.410.peg, 367928.6.1051_4.peg, 367928.6.1192_4.peg, 367928.17.peg.1512, 367928.17.peg.1511, 367928.17.peg.641, 367928.6.648_11.peg

Subsystem: Vitamin B6 metabolism